A KEGG organism pathway
Organism: Azospirillum sp. TSH58 (Prokaryotes > Bacteria > Alphaproteobacteria > Azospirillum)
Genes are placed on KEGG's reference pathway by orthology. The organism may not use every step.
Only part of this genome's gene assignments is listed here.

Interactions and regulation (reference wiring, genes placed by orthology)
  Key: -> activation, -| inhibition, => induced expression, =| repressed expression, --- binding, -+- dissociation, ..> indirect effect, -/- lost interaction, ... state change.
  TSH58p_01855 [penP] -| beta-Lactam antibiotics
  beta-Lactam antibiotics -| TSH58p_09175 [mrcA]/TSH58p_10280 [mrcA]/TSH58p_14820 [mrcA]; mrdA; TSH58p_14355 [ftsI]; the complex of TSH58p_19020 [acrB]/TSH58p_29755 [acrB] + TSH58p_19025 [acrA]/TSH58p_29750 [acrA]
  beta-Lactam antibiotics -> TSH58p_10355 [oppB]/TSH58p_10360 [oppC]/TSH58p_10365 [oppF] (indirect effect)
  TSH58p_10355 [oppB]/TSH58p_10360 [oppC]/TSH58p_10365 [oppF] -> TSH58p_22495 [nagZ]/TSH58p_23095 [nagZ] (indirect effect)

Genes
  TSH58p_22495: beta-N-acetylhexosaminidase [K01207; EC 3.2.1.52]
  TSH58p_23095: beta-hexosaminidase [K01207; EC 3.2.1.52]
  TSH58p_19025: efflux transporter periplasmic adaptor subunit [K03585]
  TSH58p_29750: efflux transporter periplasmic adaptor subunit [K03585]
  TSH58p_14355: penicillin-binding protein [K03587; EC 3.4.16.4]
  TSH58p_09175: penicillin-binding protein [K05366; EC 2.4.99.28, 3.4.16.4]
  TSH58p_10280: carboxypeptidase [K05366; EC 2.4.99.28, 3.4.16.4]
  TSH58p_14820: penicillin-binding protein [K05366; EC 2.4.99.28, 3.4.16.4]
  mrdA (TSH58p_06480): penicillin-binding protein 2 [K05515; EC 3.4.16.4]
  TSH58p_10365: ABC transporter [K10823, K15583]
  TSH58p_10355: peptide ABC transporter permease [K15581]
  TSH58p_10360: peptide ABC transporter permease [K15582]
  TSH58p_01855: class A beta-lactamase [K17836; EC 3.5.2.6]
  TSH58p_19020: hydrophobe/amphiphile efflux-1 family RND transporter [K18138]
  TSH58p_29755: multidrug transporter AcrB [K18138]

Name of this pathway: beta-Lactam resistance - Azospirillum sp. TSH58
KEGG pathway azt01501
Class: Human Diseases > Drug resistance: antimicrobial
